Exchange and demand reactions in an organism or community that the file does not name
Subsystem of M_xanthus_model_V3_hdca (BondonMickael/M_xanthus-E_coli-Predation), a genome-scale metabolic model of an organism or community that the file does not name. It holds 88 reactions.

Boundary reactions, extracellular space, both ways: Maltose; L-Histidine; Cd2+; Ferrichrome; Tetrathionate; L-Methionine S-oxide; BIOT; L-Methionine; Mg; Acetate; ARSENOBETAINE; Cbl; Cys-Gly; Fumarate; H2S; Sulfate; Pyridoxal; Spermidine; PPi; D-Mannitol; L-Proline; Glycerol-3-phosphate; Ornithine; Salicin; Phosphate; N-Acetyl-D-glucosamine; Pyruvate; Ethanol; Butyrate; L-Homoserine; Na+; Acetaldehyde; Molybdate; L-methionine R-oxide; Ursin; Sucrose; Dulcose; BET; L-Leucine; H2O; Sulfite; H2; L-Lysine; K+; Nitrous oxide; Cu2+; fe3; D-Fructose; GLUM; Gly-Cys; Ala-Ala; CO2; H+; Ca2+; Zn2+; Cl-; TRHL; L-Threonine; Heme; L-Glutamate; Fe-enterochlin; Mn2+; Maltohexaose; Enterobactin; Amylotriose; Arsenite; 4-Hydroxybenzoate; Butyro-betaine; D-Mannose; Chitobiose; Formate; D-Malate; Calomide; Methanol; Succinate; NH3; L-Isoleucine; Co2+; Acetoacetate; L-Valine; NO; O2; D-Lactate; H2S2O3; Palmitate.
Boundary reactions, extracellular space, closed by default: D-Glucose.
Boundary reactions, cytosol, leaves the system: glycogen(n-1); Biomass.